AGORA2 Streptococcus agalactiae PR06: Nucleotide salvage pathway
Organism: Streptococcus agalactiae PR06
4 reactions and 8 genes.

1. Adenine Phosphoribosyltransferase (ADPT), EC 2.4.2.7, 2.4.2.8
   Adenine + 5-Phospho-alpha-D-ribose 1-diphosphate -> AMP + Diphosphate  (cytosol)
   Genes: QOR44_RS06015 [WP_000365343.1] or G423_RS0105800
   Rhea 16612; KEGG R00190; MetaNetX MNXR95482

2. Guanine Phosphoribosyltransferase (GUAPRT), EC 2.4.2.22, 2.4.2.7, 2.4.2.8
   Guanine + 5-Phospho-alpha-D-ribose 1-diphosphate -> GMP + Diphosphate  (cytosol)
   Genes: hpt [WP_000892188.1] or G423_RS0105685
   Rhea 25427; KEGG R01229; MetaNetX MNXR100409

3. Hypoxanthine Phosphoribosyltransferase (Hypoxanthine) (HXPRT), EC 2.4.2.8
   Hypoxanthine + 5-Phospho-alpha-D-ribose 1-diphosphate -> IMP + Diphosphate  (cytosol)
   Genes: hpt [WP_000892188.1] or G423_RS0105685
   Rhea 17976; KEGG R01132; MetaNetX MNXR100752

4. uracil phosphoribosyltransferase (UPPRT), EC 2.4.2.9
   5-Phospho-alpha-D-ribose 1-diphosphate + uracil -> Diphosphate + UMP  (cytosol)
   Genes: G423_RS0101820 and (G423_RS0109305 or QOR44_RS02145 [WP_000156042.1] or G423_RS0101820 or upp [WP_000514490.1])
   KEGG R00966; MetaNetX MNXR105142

Genes: QOR44_RS06015, G423_RS0105800, hpt, G423_RS0105685, G423_RS0101820, G423_RS0109305, QOR44_RS02145, upp